Pathway: Metabolic pathways - Luidia clathrata (European starfish) (part 7 of 11)
KEGG pathway arun01100
Organism: Luidia clathrata (European starfish) (Eukaryotes > Animals > other Deuterostomes > Echinoderms)
Projected from a reference pathway through KEGG orthologs, so not all of it need apply to this organism.

[Further reactions]
- Methanethiol <=> Hydrogen sulfide. Methanethiol + Oxygen + H2O <=> Hydrogen sulfide + Formaldehyde + Hydrogen peroxide (R01851, EC 1.8.3.4). Catalysed by methanethiol oxidase: 117288410.
- Thiosulfate <=> Sulfite. Thiosulfate + Cyanide ion <=> Sulfite + Thiocyanate (R01931, EC 2.8.1.1). Catalysed by thiosulfate/3-mercaptopyruvate sulfurtransferase: 117293020.
- ADP <=> AMP. ADP + H2O <=> AMP + Orthophosphate (R00122, EC 3.6.1.5). Catalysed by apyrase: 117294572, 117294667, 117294838, 117294881.
- AMP <=> Adenosine. ATP + Adenosine <=> ADP + AMP (R00185, EC 2.7.1.20). Catalysed by adenosine kinase: 117303683.
- Adenosine <=> Adenine. Adenosine + Orthophosphate <=> Adenine + alpha-D-Ribose 1-phosphate (R01561, EC 2.4.2.1). Catalysed by purine-nucleoside phosphorylase: 117289264, 117296014.
- AMP <=> Adenine. AMP + Diphosphate <=> Adenine + 5-Phospho-alpha-D-ribose 1-diphosphate (R00190, EC 2.4.2.7). Catalysed by adenine phosphoribosyltransferase: 117289263.
- P1,P4-Bis(5'-adenosyl)tetraphosphate <=> ATP. P1,P4-Bis(5'-adenosyl)tetraphosphate + H2O <=> ATP + AMP (R00184, EC 3.6.1.17). Catalysed by bis(5'-nucleosidyl)-tetraphosphatase: 117296073.
- ATP <=> AMP. ATP + H2O <=> AMP + Diphosphate (R00087, EC 3.6.1.9). Catalysed by ectonucleotide pyrophosphatase/phosphodiesterase family member 1/3: 117304603, 117304634, 117304801.
- ATP <=> 3',5'-Cyclic AMP. ATP <=> 3',5'-Cyclic AMP + Diphosphate (R00089, EC 4.6.1.1). Catalysed by adenylate cyclase 2: 117289612; adenylate cyclase 3: 117300756; adenylate cyclase 5: 117300271; adenylate cyclase 9: 117294031; adenylate cyclase 10: 117287982.
- 3',5'-Cyclic AMP <=> AMP. 3',5'-Cyclic AMP + H2O <=> AMP (R00191, EC 3.1.4.17, 3.1.4.53). Catalysed by cAMP-specific phosphodiesterase 4: 117306356; dual 3',5'-cyclic-AMP and -GMP phosphodiesterase 11: 117288449, 117303718; calcium/calmodulin-dependent 3',5'-cyclic nucleotide phosphodiesterase: 117291173; high affinity cAMP-specific 3',5'-cyclic phosphodiesterase 7: 117304744; high affinity cAMP-specific and IBMX-insensitive 3',5'-cyclic phosphodiesterase 8: 117295510; cAMP and cAMP-inhibited cGMP 3',5'-cyclic phosphodiesterase 10: 117296761, 117304383; cGMP-inhibited 3',5'-cyclic phosphodiesterase A: 117291490.
- dATP <=> dADP. dATP + Pyruvate <=> dADP + Phosphoenolpyruvate (R01138, EC 2.7.1.40). Catalysed by pyruvate kinase: 117287788.
- dADP <=> dAMP. ATP + dAMP <=> ADP + dADP (R01547, EC 2.7.4.3). Catalysed by adenylate kinase: 117300676, 117302888, 117305853; adenylate kinase: 117295364; adenylate/nucleoside-diphosphate kinase: 117296483.
- dAMP <=> Deoxyadenosine. dAMP + H2O <=> Deoxyadenosine + Orthophosphate (R02088, EC 3.1.3.5, 3.1.3.89). Catalysed by 5'-nucleotidase: 117289715, 117294475; 5'-deoxynucleotidase: 117301191; 5'-nucleotidase: 117295825, 117296289, 117296290, 117296482, 117297028.
- Deoxyadenosine <=> Deoxyinosine. Deoxyadenosine + H2O <=> Deoxyinosine + Ammonia (R02556, EC 3.5.4.4). Catalysed by adenosine deaminase: 117289356, 117300727; adenosine deaminase CECR1: 117305242.
- Deoxyadenosine <=> Adenine. Deoxyadenosine + Orthophosphate <=> Adenine + 2-Deoxy-D-ribose 1-phosphate (R02557, EC 2.4.2.1). Catalysed by purine-nucleoside phosphorylase: 117289264, 117296014.
- Sulfite <=> Sulfate. Sulfite + Oxygen + H2O <=> Sulfate + Hydrogen peroxide (R00533, EC 1.8.3.1). Catalysed by sulfite oxidase: 117290440.
- Hydrogen sulfide <=> S-Sulfanylglutathione. Hydrogen sulfide + Glutathione + Quinone <=> S-Sulfanylglutathione + Hydroquinone (R11929, EC 1.8.5.8). Catalysed by eukaryotic sulfide quinone oxidoreductase: 117288186.
- Cob(I)yrinate a,c diamide <=> Adenosyl cobyrinate a,c diamide. Cob(I)yrinate a,c diamide + ATP <=> Adenosyl cobyrinate a,c diamide + Triphosphate (R05220, EC 2.5.1.17). Catalysed by cob(I)alamin adenosyltransferase: 117290970.
- 1-(5'-Phosphoribosyl)-5-amino-4-imidazolecarboxamide <=> 5-Amino-4-imidazolecarboxyamide. 1-(5'-Phosphoribosyl)-5-amino-4-imidazolecarboxamide + Diphosphate <=> 5-Amino-4-imidazolecarboxyamide + 5-Phospho-alpha-D-ribose 1-diphosphate (R04378, EC 2.4.2.7). Catalysed by adenine phosphoribosyltransferase: 117289263.
- Hypoxanthine <=> Deoxyinosine. Deoxyinosine + Orthophosphate <=> Hypoxanthine + 2-Deoxy-D-ribose 1-phosphate (R02748, EC 2.4.2.1). Catalysed by purine-nucleoside phosphorylase: 117289264, 117296014.
- IMP <=> Hypoxanthine. IMP + Diphosphate <=> Hypoxanthine + 5-Phospho-alpha-D-ribose 1-diphosphate (R01132, EC 2.4.2.8). Catalysed by hypoxanthine phosphoribosyltransferase: 117300393.
- IMP <=> GMP. IMP + Ammonia + NADP+ <=> GMP + NADPH + H+ (R01134, EC 1.7.1.7). Catalysed by GMP reductase: 117305970.
- Dimethylallyl diphosphate <=> tRNA containing 6-isopentenyladenosine. Dimethylallyl diphosphate + tRNA adenine <=> Diphosphate + tRNA containing 6-isopentenyladenosine (R01122, EC 2.5.1.75). Catalysed by tRNA dimethylallyltransferase: 117304442.
- 3-Methyl-2-oxobutanoic acid <=> [Dihydrolipoyllysine-residue (2-methylpropanoyl)transferase] S-(2-methylpropanoyl)dihydrolipoyllysine. 3-Methyl-2-oxobutanoic acid + Enzyme N6-(lipoyl)lysine <=> [Dihydrolipoyllysine-residue (2-methylpropanoyl)transferase] S-(2-methylpropanoyl)dihydrolipoyllysine + CO2 (R01701, EC 1.2.4.4). Catalysed by 2-oxoisovalerate dehydrogenase E1 component subunit alpha: 117291655; 2-oxoisovalerate dehydrogenase E1 component subunit beta: 117296755.
- 2-Oxobutanoate <=> 2-(alpha-Hydroxypropyl)thiamine diphosphate. 2-Oxobutanoate + Thiamin diphosphate <=> 2-(alpha-Hydroxypropyl)thiamine diphosphate + CO2 (R10996, EC 1.2.4.4). Catalysed by 2-oxoisovalerate dehydrogenase E1 component subunit alpha: 117291655; 2-oxoisovalerate dehydrogenase E1 component subunit beta: 117296755.
- 2-(alpha-Hydroxypropyl)thiamine diphosphate <=> Enzyme N6-(S-propyldihydrolipoyl)lysine. 2-(alpha-Hydroxypropyl)thiamine diphosphate + Enzyme N6-(lipoyl)lysine <=> Enzyme N6-(S-propyldihydrolipoyl)lysine + Thiamin diphosphate (R10997, EC 1.2.4.4). Catalysed by 2-oxoisovalerate dehydrogenase E1 component subunit alpha: 117291655; 2-oxoisovalerate dehydrogenase E1 component subunit beta: 117296755.
- (S)-3-Methyl-2-oxopentanoic acid <=> [Dihydrolipoyllysine-residue (2-methylpropanoyl)transferase] S-(2-methylbutanoyl)dihydrolipoyllysine. (S)-3-Methyl-2-oxopentanoic acid + Enzyme N6-(lipoyl)lysine <=> [Dihydrolipoyllysine-residue (2-methylpropanoyl)transferase] S-(2-methylbutanoyl)dihydrolipoyllysine + CO2 (R04225, EC 1.2.4.4). Catalysed by 2-oxoisovalerate dehydrogenase E1 component subunit alpha: 117291655; 2-oxoisovalerate dehydrogenase E1 component subunit beta: 117296755.
- (S)-2-Methylbutanoyl-CoA <=> [Dihydrolipoyllysine-residue (2-methylpropanoyl)transferase] S-(2-methylbutanoyl)dihydrolipoyllysine. (S)-2-Methylbutanoyl-CoA + Enzyme N6-(dihydrolipoyl)lysine <=> CoA + [Dihydrolipoyllysine-residue (2-methylpropanoyl)transferase] S-(2-methylbutanoyl)dihydrolipoyllysine (R03174, EC 2.3.1.168). Catalysed by 2-oxoisovalerate dehydrogenase E2 component (dihydrolipoyl transacylase): 117297536.
- alpha-D-Glucose <=> D-Fructose (R00878, EC 5.3.1.5). Catalysed by xylose isomerase: 117304344.
- D-Fructose <=> D-Fructose 6-phosphate. ATP + D-Fructose <=> ADP + D-Fructose 6-phosphate (R00760, EC 2.7.1.1). Catalysed by hexokinase: 117294321, 117294867, 117295145.
- D-Fructose 1-phosphate <=> Glycerone phosphate. D-Fructose 1-phosphate <=> Glycerone phosphate + D-Glyceraldehyde (R02568, EC 4.1.2.13). Catalysed by fructose-bisphosphate aldolase, class I: 117289981.
- alpha-D-Glucose <=> beta-D-Glucose (R01602, EC 5.1.3.3). Catalysed by aldose 1-epimerase: 117291472.
- beta-D-Glucose <=> beta-D-Glucose 6-phosphate. ATP + beta-D-Glucose <=> ADP + beta-D-Glucose 6-phosphate (R01600, EC 2.7.1.1). Catalysed by hexokinase: 117294321, 117294867, 117295145.
- beta-D-Glucose <=> beta-D-Glucose 6-phosphate. beta-D-Glucose + ADP <=> beta-D-Glucose 6-phosphate + AMP (R09086, EC 2.7.1.147). Catalysed by ADP-dependent glucokinase: 117289816, 117295555.
- alpha-D-Glucose <=> Dextrin. Dextrin + H2O <=> D-Glucose + Dextrin (R01791, EC 3.2.1.10). Catalysed by sucrase-isomaltase: 117298641.
- alpha-D-Glucose 6-phosphate <=> alpha-D-Glucose. alpha-D-Glucose 6-phosphate + H2O <=> alpha-D-Glucose + Orthophosphate (R01788, EC 3.1.3.9). Catalysed by glucose-6-phosphatase: 117287773.
- (Man)1 (Ser/Thr)1 <=> (GlcNAc)1 (Man)1 (Ser/Thr)1. UDP-N-acetyl-D-glucosamine + G13027 <=> UDP + G13026 (R07619, EC 2.4.1.-). Catalysed by beta-1,2-N-acetylglucosaminyltransferase: 117297561.
- CTP <=> CMP. CTP + H2O <=> CMP + Diphosphate (R00515, EC 3.6.1.9). Catalysed by ectonucleotide pyrophosphatase/phosphodiesterase family member 1/3: 117304603, 117304634, 117304801.
- CMP <=> Cytidine. CMP + H2O <=> Cytidine + Orthophosphate (R00511, EC 3.1.3.5, 3.1.3.91). Catalysed by 5'-nucleotidase: 117289715, 117294475; 5'-nucleotidase: 117295825, 117296289, 117296290, 117296482, 117297028; 7-methylguanosine nucleotidase: 117291933.
- Cytidine <=> Uridine. Cytidine + H2O <=> Uridine + Ammonia (R01878, EC 3.5.4.5). Catalysed by cytidine deaminase: 117302249.
- Malonate <=> Malonyl-CoA. ATP + Malonate + CoA <=> AMP + Diphosphate + Malonyl-CoA (R12300, EC 6.2.1.76, 6.2.1.-). Catalysed by malonyl-CoA/methylmalonyl-CoA synthetase: 117289291.
- Uracil <=> Pseudouridine 5'-phosphate. Uracil + D-Ribose 5-phosphate <=> Pseudouridine 5'-phosphate + H2O (R01055, EC 4.2.1.70). Catalysed by pseudouridylate synthase / pseudouridine kinase: 117300630.
- CMP <=> Cytidine. ATP + Cytidine <=> ADP + CMP (R00513, EC 2.7.1.48). Catalysed by uridine kinase: 117303033, 117304343.
- CMP <=> Cytidine. UTP + Cytidine <=> UDP + CMP (R00516). Catalysed by uridine kinase: 117303033, 117304343.
- CMP <=> Cytidine. GTP + Cytidine <=> GDP + CMP (R00517, EC 2.7.1.48). Catalysed by uridine kinase: 117303033, 117304343.
- CMP <=> Cytidine. dATP + Cytidine <=> dADP + CMP (R01548). Catalysed by uridine kinase: 117303033, 117304343.
- CMP <=> Cytidine. dGTP + Cytidine <=> dGDP + CMP (R02091). Catalysed by uridine kinase: 117303033, 117304343.
- CMP <=> Cytidine. dCTP + Cytidine <=> dCDP + CMP (R02371). Catalysed by uridine kinase: 117303033, 117304343.
- CMP <=> Cytidine. dUTP + Cytidine <=> dUDP + CMP (R02372). Catalysed by uridine kinase: 117303033, 117304343.
- CTP <=> CDP. CTP + H2O <=> CDP + Orthophosphate (R00569, EC 3.6.1.5). Catalysed by apyrase: 117294572, 117294667, 117294838, 117294881.
- CDP <=> CMP. ATP + CMP <=> ADP + CDP (R00512, EC 2.7.4.14). Catalysed by UMP-CMP kinase: 117298017.
- CDP <=> CMP. CDP + H2O <=> CMP + Orthophosphate (R00514, EC 3.6.1.5). Catalysed by apyrase: 117294572, 117294667, 117294838, 117294881.
- UTP <=> UDP. UTP + H2O <=> UDP + Orthophosphate (R00159, EC 3.6.1.5). Catalysed by apyrase: 117294572, 117294667, 117294838, 117294881.
- dUDP <=> dUMP. ATP + dUMP <=> ADP + dUDP (R02098, EC 2.7.4.9). Catalysed by dTMP kinase: 117298860.
- dUMP <=> dCMP. dCMP + H2O <=> dUMP + Ammonia (R01663, EC 3.5.4.12). Catalysed by dCMP deaminase: 117294038, 117305680.
- D-Proline <=> 1-Pyrroline-2-carboxylate. D-Proline + Oxygen <=> 1-Pyrroline-2-carboxylate + Hydrogen peroxide (R02894, EC 1.4.3.3). Catalysed by D-amino-acid oxidase: 117304638.
- (S)-2,3,4,5-Tetrahydropyridine-2-carboxylate <=> L-Pipecolate. L-Pipecolate + Oxygen <=> (S)-2,3,4,5-Tetrahydropyridine-2-carboxylate + Hydrogen peroxide (R02204, EC 1.5.3.7). Catalysed by sarcosine oxidase / L-pipecolate oxidase: 117289370, 117289905, 117290029, 117290030, 117290635, 117290968.
- L-Serine <=> D-Serine (R00589, EC 5.1.1.18). Catalysed by serine racemase: 117290569, 117290908.
- L-Serine <=> Dehydroalanine. L-Serine <=> Dehydroalanine + H2O (R00590, EC 4.3.1.17). Catalysed by L-serine/L-threonine ammonia-lyase: 117290878.
- L-Serine <=> L-Cysteine. L-Serine + Hydrogen sulfide <=> L-Cysteine + H2O (R00891, EC 4.2.1.22). Catalysed by cystathionine beta-synthase: 117301504, 117301577.
- L-Serine <=> 5,10-Methylenetetrahydromethanopterin. L-Serine + 5,6,7,8-Tetrahydromethanopterin <=> 5,10-Methylenetetrahydromethanopterin + Glycine + H2O (R09099, EC 2.1.2.1). Catalysed by glycine hydroxymethyltransferase: 117287914, 117292603.
- Chitin <=> N-Acetyl-D-glucosamine. Chitin + H2O <=> N-Acetyl-D-glucosamine + Chitin (R01206, EC 3.2.1.14). Catalysed by chitinase: 117292524, 117292855.
- N-Acetyl-D-glucosamine <=> N-Acetyl-D-mannosamine (R01207, EC 5.1.3.8). Catalysed by N-acylglucosamine 2-epimerase: 117304142, 117307136.
- Chitin <=> Chitobiose. Chitin + H2O <=> Chitobiose + Chitin (R02334, EC 3.2.1.14). Catalysed by chitinase: 117292524, 117292855.
- Chitobiose <=> N-Acetyl-D-glucosamine. Chitobiose + H2O <=> 2 N-Acetyl-D-glucosamine (R00022, EC 3.2.1.52). Catalysed by hexosaminidase: 117295511.
- Uroporphyrinogen I <=> Coproporphyrinogen I. Uroporphyrinogen I <=> Coproporphyrinogen I + 4 CO2 (R04972, EC 4.1.1.37). Catalysed by uroporphyrinogen decarboxylase: 117298031.
- Heme <=> Cytochrome c. Cytochrome c <=> Apocytochrome c + Heme (R02480, EC 4.4.1.17). Catalysed by cytochrome c heme-lyase: 117297979.
- Heme <=> Heme O. Heme + H2O + trans,trans-Farnesyl diphosphate <=> Heme O + Diphosphate (R07411, EC 2.5.1.141). Catalysed by heme o synthase: 117292692.
- Heme O <=> Heme A. Heme O + H2O + 2 Acceptor <=> Heme A + 2 Reduced acceptor (R07412, EC 1.17.99.9). Catalysed by heme a synthase: 117295138.
- L-Proline <=> Hydroxyproline. L-Proline + 2-Oxoglutarate + Oxygen <=> Hydroxyproline + Succinate + CO2 (R01252, EC 1.14.11.2). Catalysed by prolyl 4-hydroxylase: 117303589.
- Hydroxyproline <=> L-1-Pyrroline-3-hydroxy-5-carboxylate. Hydroxyproline + NAD+ <=> L-1-Pyrroline-3-hydroxy-5-carboxylate + NADH + H+ (R03291, EC 1.5.1.2). Catalysed by pyrroline-5-carboxylate reductase: 117300714, 117300969.
- Hydroxyproline <=> L-1-Pyrroline-3-hydroxy-5-carboxylate. Hydroxyproline + NADP+ <=> L-1-Pyrroline-3-hydroxy-5-carboxylate + NADPH + H+ (R03293, EC 1.5.1.2). Catalysed by pyrroline-5-carboxylate reductase: 117300714, 117300969.
- Hydroxyproline <=> L-1-Pyrroline-3-hydroxy-5-carboxylate. Hydroxyproline + Quinone <=> L-1-Pyrroline-3-hydroxy-5-carboxylate + Hydroquinone (R03295, EC 1.5.5.3). Catalysed by hydroxyproline dehydrogenase: 117290549.
- alpha-D-Ribose 1-phosphate <=> D-Ribose 5-phosphate (R01057, EC 5.4.2.2, 5.4.2.7). Catalysed by phosphoglucomutase: 117297501; phosphoglucomutase / phosphopentomutase: 117293653.
- UMP <=> UTP. UTP + H2O <=> UMP + Diphosphate (R00662, EC 3.6.1.9). Catalysed by ectonucleotide pyrophosphatase/phosphodiesterase family member 1/3: 117304603, 117304634, 117304801.
- UMP <=> Uridine. UMP + H2O <=> Uridine + Orthophosphate (R00963, EC 3.1.3.5). Catalysed by 5'-nucleotidase: 117289715, 117294475; 5'-nucleotidase: 117295825, 117296289, 117296290, 117296482, 117297028.
- UMP <=> Uridine. UTP + Uridine <=> UDP + UMP (R00967). Catalysed by uridine kinase: 117303033, 117304343.
- UMP <=> Uridine. GTP + Uridine <=> GDP + UMP (R00968, EC 2.7.1.48). Catalysed by uridine kinase: 117303033, 117304343.
- UMP <=> Uridine. ITP + Uridine <=> IDP + UMP (R00970). Catalysed by uridine kinase: 117303033, 117304343.
- UMP <=> Uridine. dGTP + Uridine <=> dGDP + UMP (R01880). Catalysed by uridine kinase: 117303033, 117304343.
- UMP <=> Uridine. dTTP + Uridine <=> dTDP + UMP (R02097). Catalysed by uridine kinase: 117303033, 117304343.
- UMP <=> Uridine. dCTP + Uridine <=> dCDP + UMP (R02327). Catalysed by uridine kinase: 117303033, 117304343.
- UMP <=> Uridine. dUTP + Uridine <=> dUDP + UMP (R02332). Catalysed by uridine kinase: 117303033, 117304343.
- Riboflavin <=> FMN. FMN + H2O <=> Riboflavin + Orthophosphate (R00548, EC 3.1.3.2). Catalysed by tartrate-resistant acid phosphatase type 5: 117297337; low molecular weight phosphotyrosine protein phosphatase: 117299475; lysosomal acid phosphatase: 117291585, 117291740.
- FAD <=> FMN. FAD + H2O <=> AMP + FMN (R00160, EC 3.6.1.9). Catalysed by ectonucleotide pyrophosphatase/phosphodiesterase family member 1/3: 117304603, 117304634, 117304801.
- Thiamin diphosphate <=> Thiamin monophosphate. Thiamin diphosphate + H2O <=> Thiamin monophosphate + Orthophosphate (R00615, EC 3.6.1.15). Catalysed by nucleoside-triphosphatase: 117297538.
- Thiamin diphosphate <=> Thiamin triphosphate. Thiamin triphosphate + H2O <=> Thiamin diphosphate + Orthophosphate (R00618, EC 3.6.1.28). Catalysed by thiamine-triphosphatase: 117289177.
- Thiamin diphosphate <=> Thiamin triphosphate. Thiamin diphosphate + ADP <=> Thiamin triphosphate + AMP (R11319, EC 2.7.4.3). Catalysed by adenylate kinase: 117300676, 117302888, 117305853.
- 1-Phosphatidyl-D-myo-inositol <=> Inositol 1-phosphate. 1-Phosphatidyl-D-myo-inositol + H2O <=> Inositol 1-phosphate + 1,2-Diacyl-sn-glycerol (R03332, EC 3.1.4.11, 4.6.1.13). Catalysed by phosphatidylinositol phospholipase C, gamma-1: 117288789; 1-phosphatidylinositol phosphodiesterase: 117295612, 117304283; phosphatidylinositol phospholipase C, delta: 117291909; phosphatidylinositol phospholipase C, beta: 117288321, 117288765, 117293846, 117299251; phosphatidylinositol phospholipase C, epsilon: 117294412; phosphatidylinositol phospholipase C, eta: 117302180.
- Inositol 1-phosphate <=> myo-Inositol. Inositol 1-phosphate + H2O <=> myo-Inositol + Orthophosphate (R01185, EC 3.1.3.25). Catalysed by myo-inositol-1(or 4)-monophosphatase: 117289248.
- myo-Inositol <=> 2,4,6/3,5-Pentahydroxycyclohexanone. myo-Inositol + NAD+ <=> 2,4,6/3,5-Pentahydroxycyclohexanone + NADH + H+ (R01183, EC 1.1.1.18). Catalysed by myo-inositol 2-dehydrogenase / D-chiro-inositol 1-dehydrogenase: 117302247.
- myo-Inositol + CDP-diacylglycerol <=> 1-Phosphatidyl-D-myo-inositol. CDP-diacylglycerol + myo-Inositol <=> CMP + 1-Phosphatidyl-D-myo-inositol (R01802, EC 2.7.8.11). Catalysed by CDP-diacylglycerol--inositol 3-phosphatidyltransferase: 117289876.
- 1-Phosphatidyl-D-myo-inositol <=> 1-Phosphatidyl-1D-myo-inositol 3-phosphate. ATP + 1-Phosphatidyl-D-myo-inositol <=> ADP + 1-Phosphatidyl-1D-myo-inositol 3-phosphate (R03362, EC 2.7.1.137, 2.7.1.154). Catalysed by phosphatidylinositol 3-kinase: 117295421; phosphatidylinositol-4-phosphate 3-kinase: 117305039.
- 1-Phosphatidyl-D-myo-inositol <=> 1-Phosphatidyl-1D-myo-inositol 3-phosphate. 1-Phosphatidyl-1D-myo-inositol 3-phosphate + H2O <=> 1-Phosphatidyl-D-myo-inositol + Orthophosphate (R03363, EC 3.1.3.67). Catalysed by phosphatidylinositol-3,4,5-trisphosphate 3-phosphatase and dual-specificity protein phosphatase PTEN: 117303724, 117303971.
- 1-Phosphatidyl-D-myo-inositol <=> 1-Phosphatidyl-1D-myo-inositol 4-phosphate. 1-Phosphatidyl-1D-myo-inositol 4-phosphate + H2O <=> 1-Phosphatidyl-D-myo-inositol + Orthophosphate (R11680, EC 3.1.3.-). Catalysed by phosphatidylinositol 4-phosphatase: 117289205; phosphatidylinositol 4-phosphatase: 117294254.
- 1-Phosphatidyl-1D-myo-inositol 4-phosphate <=> 1-Phosphatidyl-D-myo-inositol 4,5-bisphosphate. 1-Phosphatidyl-D-myo-inositol 4,5-bisphosphate + H2O <=> 1-Phosphatidyl-1D-myo-inositol 4-phosphate + Orthophosphate (R04404, EC 3.1.3.36). Catalysed by inositol polyphosphate 5-phosphatase INPP5B/F: 117296279; inositol polyphosphate 5-phosphatase INPP5E: 117303490; synaptojanin: 117299086.
- 1-Phosphatidyl-1D-myo-inositol 4-phosphate <=> 1-Phosphatidyl-1D-myo-inositol 3,4-bisphosphate. ATP + 1-Phosphatidyl-1D-myo-inositol 4-phosphate <=> ADP + 1-Phosphatidyl-1D-myo-inositol 3,4-bisphosphate (R05795, EC 2.7.1.154). Catalysed by phosphatidylinositol-4-phosphate 3-kinase: 117305039.
- 1-Phosphatidyl-1D-myo-inositol 3,4-bisphosphate <=> 1-Phosphatidyl-1D-myo-inositol 3-phosphate. 1-Phosphatidyl-1D-myo-inositol 3,4-bisphosphate + H2O <=> 1-Phosphatidyl-1D-myo-inositol 3-phosphate + Orthophosphate (R07299, EC 3.1.3.66). Catalysed by inositol polyphosphate-4-phosphatase: 117293265.
- (GlcN)1 (Ino(acyl)-P)1 (Man)3 (EtN)1 (P)1 <=> (GlcN)1 (Ino(acyl)-P)1 (Man)4 (EtN)1 (P)1. Dolichyl phosphate D-mannose + G00149 <=> Dolichyl phosphate + G00140 (R07129, EC 2.4.1.-). Catalysed by GPI mannosyltransferase 4: 117298840.
- (GlcN)1 (Ino(acyl)-P)1 (Man)4 (EtN)1 (P)1 <=> (GlcN)1 (Ino(acyl)-P)1 (Man)4 (EtN)2 (P)2. Phosphatidylethanolamine + G00140 <=> 1,2-Diacyl-sn-glycerol + G00141 (R05923, EC 2.7.-.-). Catalysed by GPI ethanolamine phosphate transferase 2/3 subunit F: 117297696; GPI ethanolamine phosphate transferase 3 subunit O: 117296175.
- (GlcN)1 (Ino(acyl)-P)1 (Man)4 (EtN)2 (P)2 <=> (GlcN)1 (Ino(acyl)-P)1 (Man)4 (EtN)3 (P)3. Phosphatidylethanolamine + G00141 <=> 1,2-Diacyl-sn-glycerol + G00151 (R05924, EC 2.7.-.-). Catalysed by GPI ethanolamine phosphate transferase 2/3 subunit F: 117297696; ethanolamine phosphate transferase 2 subunit G: 117297936.
- 2-Polyprenyl-6-methoxyphenol <=> 2-Polyprenyl-6-methoxy-1,4-benzoquinone. 2-Polyprenyl-6-methoxyphenol + Oxygen <=> 2-Polyprenyl-6-methoxy-1,4-benzoquinone + H2O (R08773, EC 1.14.13.-). Catalysed by 4-hydroxy-3-polyprenylbenzoate 5-hydroxylase / 2-methoxy-6-polyprenylphenol 4-hydroxylase: 117300529.
- 2-Polyprenyl-6-methoxy-1,4-benzoquinone <=> 2-Polyprenyl-3-methyl-6-methoxy-1,4-benzoquinone. 2-Polyprenyl-6-methoxy-1,4-benzoquinone + S-Adenosyl-L-methionine <=> 2-Polyprenyl-3-methyl-6-methoxy-1,4-benzoquinone + S-Adenosyl-L-homocysteine (R08774). Catalysed by 2-methoxy-6-polyprenyl-1,4-benzoquinol methylase: 117290646.
- 2-Polyprenyl-3-methyl-6-methoxy-1,4-benzoquinone <=> 2-Polyprenyl-3-methyl-5-hydroxy-6-methoxy-1,4-benzoquinone. 2-Polyprenyl-3-methyl-6-methoxy-1,4-benzoquinone + Reduced acceptor + Oxygen <=> 2-Polyprenyl-3-methyl-5-hydroxy-6-methoxy-1,4-benzoquinone + Acceptor + H2O (R08775, EC 1.14.13.-). Catalysed by 3-demethoxyubiquinol 3-hydroxylase: 117292731.
- L-Homocysteine <=> L-Methionine. S-Methyl-L-methionine + L-Homocysteine <=> 2 L-Methionine (R11063, EC 2.1.1.10). Catalysed by homocysteine S-methyltransferase: 117298226.
- UDP-glucose <=> D-Glucose 1-phosphate. UDP-glucose + H2O <=> UMP + D-Glucose 1-phosphate (R00287, EC 3.6.1.9). Catalysed by ectonucleotide pyrophosphatase/phosphodiesterase family member 1/3: 117304603, 117304634, 117304801.
- Sucrose <=> D-Glucose + D-Fructose. Sucrose + H2O <=> D-Fructose + D-Glucose (R00801, EC 3.2.1.10, 3.2.1.20, 3.2.1.48). Catalysed by alpha-glucosidase: 117293570, 117296099; sucrase-isomaltase: 117298641; lysosomal alpha-glucosidase: 117301426.
- alpha,alpha-Trehalose <=> D-Glucose. alpha,alpha-Trehalose + H2O <=> 2 D-Glucose (R00010, EC 3.2.1.28). Catalysed by alpha,alpha-trehalase: 117301714.
- Cellobiose <=> D-Glucose. Cellobiose + H2O <=> 2 D-Glucose (R00306, EC 3.2.1.21). Catalysed by beta-glucosidase: 117295780.
- Cellodextrin <=> Cellobiose. Cellodextrin + (n-2) H2O <=> (n-2) D-Glucose + Cellobiose (R02887, EC 3.2.1.21). Catalysed by beta-glucosidase: 117295780.
- beta-D-Glucoside <=> D-Glucose. beta-D-Glucoside + H2O <=> D-Glucose + ROH (R03527, EC 3.2.1.21). Catalysed by beta-glucosidase: 117295780.
- UDP-glucuronate <=> D-Glucuronate. UDP-glucuronate + H2O <=> UDP + D-Glucuronate (R08615, EC 2.4.1.17). Catalysed by glucuronosyltransferase: 117288767, 117289131, 117289666, 117290002, 117295802, 117298734, 117298735, 117298901, 117301295, 117303607, 117305871, 117305986.
- D-Glucuronolactone <=> D-Glucarate. D-Glucuronolactone + NAD+ + 2 H2O <=> D-Glucarate + NADH + H+ (R02957, EC 1.2.1.3). Catalysed by aldehyde dehydrogenase (NAD+): 117291540, 117291868, 117295489, 117299232; aldehyde dehydrogenase family 9 member A1: 117302874; aldehyde dehydrogenase family 7 member A1: 117295611.
- L-Arabitol <=> L-Arabinose. L-Arabitol + NAD+ <=> L-Arabinose + NADH + H+ (R01758, EC 1.1.1.21). Catalysed by aldehyde reductase: 117294866.
- L-Arabitol <=> L-Arabinose. L-Arabitol + NADP+ <=> L-Arabinose + NADPH + H+ (R01759, EC 1.1.1.21). Catalysed by aldehyde reductase: 117294866.
- (GlcNAc)3 (Man)3 (Asn)1 <=> (GlcNAc)3 (LFuc)1 (Man)3 (Asn)1. GDP-L-fucose + G00014 <=> GDP + G10770 (R09319, EC 2.4.1.68). Catalysed by glycoprotein 6-alpha-L-fucosyltransferase: 117289676.
- (Gal)1 (GlcNAc)3 (LFuc)1 (Man)3 (Asn)1 <=> (Gal)1 (GlcNAc)2 (LFuc)1 (Man)3 (Asn)1. G13057 + H2O <=> N-Acetyl-D-glucosamine + G13058 (R09323, EC 3.2.1.52). Catalysed by hexosaminidase: 117292584.
- (GlcNAc)3 (LFuc)1 (Man)3 (Asn)1 <=> (GlcNAc)3 (LFuc)2 (Man)3. GDP-L-fucose + G10770 <=> GDP + G05477 (R11318, EC 2.4.1.214). Catalysed by glycoprotein 3-alpha-L-fucosyltransferase: 117288537, 117289471, 117291658, 117298070, 117298520, 117304122.
- (GlcNAc)4 (Man)3 (Xyl)1 (Asn)1 <=> (GlcNAc)4 (LFuc)1 (Man)3 (Xyl)1 (Asn)1. GDP-L-fucose + G00179 <=> GDP + G13056 (R09318, EC 2.4.1.214). Catalysed by glycoprotein 3-alpha-L-fucosyltransferase: 117288537, 117289471, 117291658, 117298070, 117298520, 117304122.
- Indole-3-acetaldehyde <=> Indole-3-acetate. Indole-3-acetaldehyde + NAD+ + H2O <=> Indole-3-acetate + NADH + H+ (R02678, EC 1.2.1.3). Catalysed by aldehyde dehydrogenase (NAD+): 117291540, 117291868, 117295489, 117299232; aldehyde dehydrogenase family 9 member A1: 117302874; aldehyde dehydrogenase family 7 member A1: 117295611.
- 3,4-Dihydroxyphenylacetaldehyde <=> 3,4-Dihydroxyphenylacetate. 3,4-Dihydroxyphenylacetaldehyde + NAD+ + H2O <=> 3,4-Dihydroxyphenylacetate + NADH + H+ (R03300, EC 1.2.1.5). Catalysed by aldehyde dehydrogenase (NAD(P)+): 117299256.
- 3,4-Dihydroxyphenylacetaldehyde <=> 3,4-Dihydroxyphenylacetate. 3,4-Dihydroxyphenylacetaldehyde + NADP+ + H2O <=> 3,4-Dihydroxyphenylacetate + NADPH + H+ (R03302, EC 1.2.1.5). Catalysed by aldehyde dehydrogenase (NAD(P)+): 117299256.
- L-Formylkynurenine <=> Formylanthranilate. L-Formylkynurenine + H2O <=> Formylanthranilate + L-Alanine (R03936, EC 3.7.1.3). Catalysed by kynureninase: 117300818.
- Formylanthranilate <=> Anthranilate. Formylanthranilate + H2O <=> Formate + Anthranilate (R00988, EC 3.5.1.9). Catalysed by arylformamidase: 117303166.
- Anthranilate <=> L-Kynurenine. L-Kynurenine + H2O <=> Anthranilate + L-Alanine (R00987, EC 3.7.1.3). Catalysed by kynureninase: 117300818.
- L-Kynurenine <=> 4-(2-Aminophenyl)-2,4-dioxobutanoate. L-Kynurenine + 2-Oxoglutarate <=> 4-(2-Aminophenyl)-2,4-dioxobutanoate + L-Glutamate (R01956, EC 2.6.1.7). Catalysed by kynurenine---oxoglutarate transaminase / cysteine-S-conjugate beta-lyase / glutamine---phenylpyruvate transaminase: 117302977; kynurenine/2-aminoadipate aminotransferase: 117293858, 117294070.
- 3-Hydroxyanthranilate <=> Cinnavalininate. 2 3-Hydroxyanthranilate + 4 Oxygen <=> Cinnavalininate + 2 Superoxide + 2 Hydrogen peroxide + 2 H+ (R02670, EC 1.11.1.6). Catalysed by catalase: 117291479.
- Nicotinate D-ribonucleotide <=> Nicotinate. Nicotinate D-ribonucleotide + Diphosphate + ADP + Orthophosphate <=> Nicotinate + 5-Phospho-alpha-D-ribose 1-diphosphate + ATP + H2O + H+ (R01724, EC 6.3.4.21). Catalysed by nicotinate phosphoribosyltransferase: 117300814.
- Nicotinate D-ribonucleotide <=> Deamino-NAD+. Deamino-NAD+ + H2O <=> AMP + Nicotinate D-ribonucleotide (R03004, EC 3.6.1.22, 3.6.1.9). Catalysed by ectonucleotide pyrophosphatase/phosphodiesterase family member 1/3: 117304603, 117304634, 117304801; NAD+ diphosphatase: 117295523, 117303904.
- Nicotinate D-ribonucleotide <=> Nicotinate D-ribonucleoside. Nicotinate D-ribonucleotide + H2O <=> Nicotinate D-ribonucleoside + Orthophosphate (R03346, EC 3.1.3.5). Catalysed by 5'-nucleotidase: 117289715, 117294475; 5'-nucleotidase: 117295825, 117296289, 117296290, 117296482, 117297028.
- Nicotinate D-ribonucleoside <=> Nicotinate. Nicotinate D-ribonucleoside + Orthophosphate <=> Nicotinate + alpha-D-Ribose 1-phosphate + H+ (R02295, EC 2.4.2.1). Catalysed by purine-nucleoside phosphorylase: 117289264, 117296014.
- NAD+ <=> Nicotinamide. NAD+ + H2O <=> Nicotinamide + ADP-ribose (R00102, EC 3.2.2.6). Catalysed by ADP-ribosyl cyclase 1: 117298548, 117298666; ADP-ribosyl cyclase 2: 117298782; NAD(+) hydrolase SARM1: 117290265.
- NAD+ <=> NADP+. ATP + NAD+ <=> ADP + NADP+ (R00104, EC 2.7.1.23). Catalysed by NAD+ kinase: 117297633, 117302225.
- NAD+ <=> Nicotinamide. NAD+ + Histone N6-acetyl-L-lysine + H2O <=> Nicotinamide + Histone-L-lysine + O-Acetyl-ADP-ribose + H+ (R10633, EC 2.3.1.286). Catalysed by NAD-dependent protein deacetylase sirtuin 1: 117303765; NAD-dependent protein deacetylase sirtuin 2: 117297746; NAD-dependent protein deacetylase sirtuin 3: 117305326; NAD-dependent protein deacetylase/lipoamidase sirtuin 4: 117290768; NAD-dependent protein deacetylase sirtuin 5: 117294435; NAD-dependent protein deacetylase sirtuin 6: 117296170; NAD-dependent protein deacetylase sirtuin 7: 117292762.
- NAD+ <=> Nicotinamide. NAD+ + Protein N6-acetyl-L-lysine + H2O <=> Nicotinamide + Protein lysine + O-Acetyl-ADP-ribose + H+ (R10634, EC 2.3.1.286). Catalysed by NAD-dependent protein deacetylase sirtuin 1: 117303765; NAD-dependent protein deacetylase sirtuin 2: 117297746; NAD-dependent protein deacetylase sirtuin 3: 117305326; NAD-dependent protein deacetylase/lipoamidase sirtuin 4: 117290768; NAD-dependent protein deacetylase sirtuin 5: 117294435; NAD-dependent protein deacetylase sirtuin 6: 117296170; NAD-dependent protein deacetylase sirtuin 7: 117292762.
- NAD+ <=> NADP+. NADPH + NAD+ + H+ <=> NADP+ + NADH + H+ (R13176, EC 7.1.1.1). Catalysed by proton-translocating NAD(P)+ transhydrogenase: 117287806.
- dGDP <=> dGTP. dGTP + Pyruvate <=> dGDP + Phosphoenolpyruvate (R01858, EC 2.7.1.40). Catalysed by pyruvate kinase: 117287788.
- dGDP <=> dGMP. ATP + dGMP <=> ADP + dGDP (R02090, EC 2.7.4.8). Catalysed by guanylate kinase: 117291724.
- dCDP <=> dCMP. ATP + dCMP <=> ADP + dCDP (R01665, EC 2.7.4.14). Catalysed by UMP-CMP kinase: 117298017.
- Links Enzyme N6-(lipoyl)lysine + 4-Methyl-2-oxopentanoate and [Dihydrolipoyllysine-residue (2-methylpropanoyl)transferase] S-(3-methylbutanoyl)dihydrolipoyllysine. 4-Methyl-2-oxopentanoate + Enzyme N6-(lipoyl)lysine <=> [Dihydrolipoyllysine-residue (2-methylpropanoyl)transferase] S-(3-methylbutanoyl)dihydrolipoyllysine + CO2 (R01702, EC 1.2.4.4). Catalysed by 2-oxoisovalerate dehydrogenase E1 component subunit alpha: 117291655; 2-oxoisovalerate dehydrogenase E1 component subunit beta: 117296755.
- L-Arginine <=> N(omega)-Hydroxyarginine. L-Arginine + Oxygen + NADPH + H+ <=> N(omega)-Hydroxyarginine + NADP+ + H2O (R00558, EC 1.14.13.39). Catalysed by nitric-oxide synthase, brain: 117290268, 117291015.
- N(omega)-Hydroxyarginine <=> Nitric oxide. NADPH + 2 N(omega)-Hydroxyarginine + 2 Oxygen + H+ <=> NADP+ + 2 Nitric oxide + 2 L-Citrulline + 2 H2O (R00111, EC 1.14.13.39). Catalysed by nitric-oxide synthase, brain: 117290268, 117291015.
- 4-Guanidinobutanoate <=> 4-Aminobutanoate. L-Arginine + 4-Aminobutanoate <=> L-Ornithine + 4-Guanidinobutanoate (R01989, EC 2.1.4.1). Catalysed by glycine amidinotransferase: 117287856, 117300881.
- 4-Aminobutanoate <=> Homocarnosine. Homocarnosine + H2O <=> 4-Aminobutanoate + L-Histidine (R01992, EC 3.4.13.18). Catalysed by cytosolic nonspecific dipeptidase: 117305311.
- 4-Guanidinobutanoate <=> 4-Aminobutanoate. 4-Guanidinobutanoate + H2O <=> 4-Aminobutanoate + Urea (R01990, EC 3.5.3.7). Catalysed by taurocyamine/4-guanidinobutanoate/3-guanidinopropanoate hydrolase: 117298771.
- D-Arginine <=> 5-Guanidino-2-oxopentanoate. D-Arginine + H2O + Oxygen <=> 5-Guanidino-2-oxopentanoate + Ammonia + Hydrogen peroxide (R02923, EC 1.4.3.3). Catalysed by D-amino-acid oxidase: 117304638.
- L-Citrulline <=> L-Arginine. 2 L-Arginine + 4 Oxygen + 3 NADPH + 3 H+ <=> 2 Nitric oxide + 2 L-Citrulline + 3 NADP+ + 4 H2O (R00557, EC 1.14.13.39). Catalysed by nitric-oxide synthase, brain: 117290268, 117291015.
- Pyridoxal phosphate <=> Pyridoxamine phosphate. Pyridoxamine phosphate + H2O + Oxygen <=> Pyridoxal phosphate + Ammonia + Hydrogen peroxide (R00277, EC 1.4.3.5). Catalysed by pyridoxamine 5'-phosphate oxidase: 117299867.
- Pyridoxamine phosphate <=> Pyridoxamine. ATP + Pyridoxamine <=> ADP + Pyridoxamine phosphate (R02493, EC 2.7.1.35). Catalysed by pyridoxine kinase: 117296855.
- Pyridoxamine phosphate <=> Pyridoxamine. Pyridoxamine + Orthophosphate <=> Pyridoxamine phosphate + H2O (R02494, EC 3.1.3.74). Catalysed by pyridoxal phosphate phosphatase PHOSPHO2: 117299959.
- D-Gluconic acid <=> D-Glucono-1,5-lactone. D-Glucono-1,5-lactone + H2O <=> D-Gluconic acid (R01519, EC 3.1.1.17). Catalysed by gluconolactonase: 117302988.
- D-Gluconic acid <=> 6-Phospho-D-gluconate. ATP + D-Gluconic acid <=> ADP + 6-Phospho-D-gluconate (R01737, EC 2.7.1.12). Catalysed by gluconokinase: 117295475.
